One subsystem of AGORA2 Staphylococcus aureus A8115, a genome-scale metabolic model of Staphylococcus aureus A8115, version 2.01: 13 reactions and 16 genes.

1. N-Acetylneuraminate lyase, EC 4.1.3.3
   N-acetylneuraminate => N-acetyl-D-mannosamine + Pyruvate  (cytosol)
   Genes: SAJG_RS14720

2. N-Acetyl-D-Mannosamine Kinase, EC 2.7.1.60
   N-acetyl-D-mannosamine + ATP => N-acetyl-D-mannosamine 6-phosphate(2-) + ADP + proton  (cytosol)
   Genes: SAJG_RS14725

3. N-acetylmannosamine 6-phosphate epimerase, EC 5.1.3.9
   N-acetyl-D-mannosamine 6-phosphate(2-) <=> N-acetyl-D-glucosamine 6-phosphate(2-)  (cytosol)
   Genes: SAJG_RS14735

4. N-Acetylglucosamine-6-Phosphate Deacetylase, EC 3.5.1.25
   N-acetyl-D-glucosamine 6-phosphate(2-) + Water => Acetate + D-Glucosamine 6-phosphate  (cytosol)
   Genes: SAJG_RS06700

5. Glucosamine-6-Phosphate Deaminase, EC 3.5.99.6
   D-Glucosamine 6-phosphate + Water => D-Fructose 6-phosphate + Ammonium  (cytosol)
   Genes: SAJG_RS07135

6. Glutamine-Fructose-6-Phosphate Transaminase, EC 2.6.1.16
   D-Fructose 6-phosphate + L-glutamine => D-Glucosamine 6-phosphate + L-glutamate  (cytosol)
   Genes: 553573.3.554.peg

7. UDP-N-acetyl-D-glucosamine 2-epimerase (Hydrolysis), EC 3.2.1.183, 5.1.3.14, 5.1.3.7
   Water + UDP-N-acetyl-alpha-D-glucosamine(2-) <=> N-acetyl-D-mannosamine + proton + UDP  (cytosol)
   Genes: SAJG_RS13995 or SAJG_RS04905 or SAJG_RS13950

8. UDP-N-Acetylglucosamine Diphosphorylase, EC 2.7.7.23
   N-Acetyl-D-glucosamine 1-phosphate + proton + UTP => Diphosphate + UDP-N-acetyl-alpha-D-glucosamine(2-)  (cytosol)
   Genes: 553573.3.2336_5_4.peg

9. UDP-N-acetylglucosamine 2-epimerase, EC 5.1.3.14
   UDP-N-acetyl-alpha-D-glucosamine(2-) <=> UDP-N-acetyl-D-mannosamine  (cytosol)
   Genes: SAJG_RS13995 or SAJG_RS04905 or SAJG_RS13950

10. beta-1,4-N-acetylmannosaminyltransferase, EC 2.4.1.187
   UDP-N-acetyl-D-mannosamine + Undecaprenyl diphospho N-acetyl-glucosamine <=> N-Acetyl-beta-D-mannosaminyl-1,4-N-acetyl-D- glucosaminyldiphosphoundecaprenol + proton + UDP  (cytosol)
   Genes: SAJG_RS06380

11. UDP-N-acetyl-D-mannosamine oxidoreductase, EC 1.1.1.336
   Water + 2 Nicotinamide adenine dinucleotide + UDP-N-acetyl-D-mannosamine => 3 proton + 2 Nicotinamide adenine dinucleotide - reduced + UDP-N-acetyl-D-mannosaminouronate  (cytosol)
   Genes: SAJG_RS13990

12. UDP-N-Acetylglucosamine 4-Epimerase, EC 5.1.3.7
   UDP-N-acetyl-alpha-D-glucosamine(2-) <=> UDP-N-acetyl-D-galactosamine(2-)  (cytosol)
   Genes: SAJG_RS13985 or SAJG_RS12790

13. UDP-N-acetylglucosamine 1-carboxyvinyltransferase (EC 2.5.1.7)
   Phosphoenolpyruvate + UDP-N-acetyl-alpha-D-glucosamine(2-) <=> hydrogenphosphate + UDP-N-acetyl-3-O-(1-carboxyvinyl)-D-glucosamine  (cytosol)
   Genes: SAJG_RS04960 or SAJG_RS04840

Genes: SAJG_RS14720, SAJG_RS06700, SAJG_RS14735, SAJG_RS14725, SAJG_RS07135, 553573.3.554.peg, SAJG_RS06380, SAJG_RS13990, SAJG_RS13995, SAJG_RS04905, SAJG_RS13950, SAJG_RS13985, SAJG_RS12790, SAJG_RS04960, SAJG_RS04840, 553573.3.2336_5_4.peg

Subsystem: Aminosugar metabolism